KBase model GCF_000015245.1: Propanoate metabolism
Organism: Shewanella amazonensis SB2B
11 reactions and 10 genes.
The model file names no subsystems; reactions are grouped by the subsystem or pathway that their identifiers have in BiGG, VMH, KEGG or MetaCyc, so a group may be only a fragment of its pathway.

1. 2-Methyl-3-oxopropanoate:NAD+ oxidoreductase (CoA-propanoylating) (rxn00671_c0), EC 1.2.1.27
   NAD + CoA + 3-Oxo-2-methylpropanoate ⇌ NADH + CO2 + Propionyl-CoA  (cytosol)
   Genes: SAMA_RS07175 and SAMA_RS13885

2. propanoyl-CoA:oxaloacetate C-propanoyltransferase (thioester-hydrolysing, 1-carboxyethyl-forming) (rxn00679_c0), EC 2.3.3.5, 4.1.3.31
   H2O + Oxaloacetate + Propionyl-CoA → CoA + H+ + 2-Methylcitrate  (cytosol)
   Genes: SAMA_RS17170

3. 2-Hydroxybutane-1,2,3-tricarboxylate hydro-lyase (rxn03060_c0), EC 4.2.1.79
   2-Methylcitrate ⇌ H2O + cis-2-Methylaconitate  (cytosol)
   Genes: SAMA_RS17175

4. (2S,3R)-3-Hydroxybutane-1,2,3-tricarboxylate hydro-lyase (rxn03061_c0), EC 4.2.1.99
   Methylisocitrate ⇌ H2O + cis-2-Methylaconitate  (cytosol)
   Genes: SAMA_RS02075

5. propanoyl-CoA:formate C-propanoyltransferase (rxn04794_c0), EC 2.3.1.-, 2.3.1.54
   CoA + 2-Oxobutyrate ⇌ Formate + Propionyl-CoA  (cytosol)
   Genes: SAMA_RS07795

6. propanoyl-CoA:phosphate propanoyltransferase (rxn00670_c0), EC 2.3.1.-, 2.3.1.222, 2.3.1.8
   Phosphate + Propionyl-CoA ⇌ CoA + Propionyl phosphate  (cytosol)
   Genes: SAMA_RS07775

7. ATP:propanoate phosphotransferase (rxn00985_c0), EC 2.7.2.1, 2.7.2.15
   ATP + Propionate ⇌ ADP + Propionyl phosphate  (cytosol)
   Genes: SAMA_RS07780

8. Propanoate:CoA ligase (ADP-forming) (rxn00669_c0), EC 6.2.1.13
   ATP + CoA + Propionate ⇌ ADP + Phosphate + Propionyl-CoA  (cytosol)
   Genes: SAMA_RS10835

9. (2S,3R)-3-hydroxybutane-1,2,3-tricarboxylate pyruvate-lyase (succinate-forming) (rxn00289_c0), EC 4.1.3.30
   Methylisocitrate ⇌ Pyruvate + Succinate  (cytosol)
   Genes: SAMA_RS17165

10. ATP:propanoate adenylyltransferase (rxn00986_c0), EC 6.2.1.1, 6.2.1.17
   PPi + Propionyladenylate → ATP + Propionate  (cytosol)
   Genes: SAMA_RS10835

11. Propionyladenylate:CoA propionyltransferase (rxn00675_c0), EC 6.2.1.1, 6.2.1.17
   CoA + Propionyladenylate → AMP + H+ + Propionyl-CoA  (cytosol)
   Genes: SAMA_RS10835